Pathway: Microbial metabolism in diverse environments - Burkholderia mayonis (part 1 of 3)
KEGG pathway buu01120
Organism: Burkholderia mayonis (Prokaryotes > Bacteria > Betaproteobacteria > Burkholderia)
Derived from the reference map by orthology, which does not show that the pathway is active here.
Class: Pathway map

Pentose phosphate pathway (Pentose phosphate cycle) (module M00004, complete in this genome):
Step 1: beta-D-Glucose 6-phosphate <=> D-Glucono-1,5-lactone 6-phosphate. beta-D-Glucose 6-phosphate + NADP+ <=> D-Glucono-1,5-lactone 6-phosphate + NADPH + H+ (R02736, EC 1.1.1.363, 1.1.1.49). Catalysed by glucose-6-phosphate 1-dehydrogenase: WS70_13115. Alternatively: beta-D-Glucose 6-phosphate + NAD+ <=> D-Glucono-1,5-lactone 6-phosphate + NADH + H+ (R10907, EC 1.1.1.363). Catalysed by glucose-6-phosphate 1-dehydrogenase: WS70_13115.
Step 2: D-Glucono-1,5-lactone 6-phosphate <=> 6-Phospho-D-gluconate. D-Glucono-1,5-lactone 6-phosphate + H2O <=> 6-Phospho-D-gluconate (R02035, EC 3.1.1.31). Catalysed by 6-phosphogluconolactonase: WS70_13120; 6-phosphogluconolactonase: WS70_12215.
Step 3: 6-Phospho-D-gluconate <=> D-Ribulose 5-phosphate. 6-Phospho-D-gluconate + NADP+ <=> D-Ribulose 5-phosphate + CO2 + NADPH + H+ (R01528, EC 1.1.1.44). Catalysed by 6-phosphogluconate dehydrogenase: WS70_26160. Alternatively: 6-Phospho-D-gluconate + NAD+ <=> D-Ribulose 5-phosphate + CO2 + NADH + H+ (R10221, EC 1.1.1.343). Catalysed by 6-phosphogluconate dehydrogenase: WS70_26160.
Step 4: D-Ribulose 5-phosphate <=> D-Xylulose 5-phosphate (R01529, EC 5.1.3.1). Catalysed by ribulose-phosphate 3-epimerase: WS70_02460.
Step 5: From the product of step 3: D-Ribulose 5-phosphate <=> D-Ribose 5-phosphate. D-Ribose 5-phosphate <=> D-Ribulose 5-phosphate (R01056, EC 5.3.1.6). Catalysed by ribose 5-phosphate isomerase A: WS70_09540; ribose 5-phosphate isomerase B: WS70_18675.
Step 6: D-Ribose 5-phosphate + D-Xylulose 5-phosphate <=> Sedoheptulose 7-phosphate + D-Glyceraldehyde 3-phosphate. Sedoheptulose 7-phosphate + D-Glyceraldehyde 3-phosphate <=> D-Ribose 5-phosphate + D-Xylulose 5-phosphate (R01641, EC 2.2.1.1). Catalysed by transketolase: WS70_03015.
Step 7: Sedoheptulose 7-phosphate + D-Glyceraldehyde 3-phosphate <=> D-Erythrose 4-phosphate + D-Fructose 6-phosphate (R08575, EC 2.2.1.2). Catalysed by transaldolase: WS70_12285.
Step 8: D-Erythrose 4-phosphate + D-Xylulose 5-phosphate <=> D-Fructose 6-phosphate + D-Glyceraldehyde 3-phosphate. D-Fructose 6-phosphate + D-Glyceraldehyde 3-phosphate <=> D-Erythrose 4-phosphate + D-Xylulose 5-phosphate (R01067, EC 2.2.1.1). Catalysed by transketolase: WS70_03015.
Step 9: D-Fructose 6-phosphate <=> alpha-D-Glucose 6-phosphate. alpha-D-Glucose 6-phosphate <=> D-Fructose 6-phosphate (R13199, EC 5.3.1.9). Catalysed by glucose-6-phosphate isomerase: WS70_07410.
Step 10: alpha-D-Glucose 6-phosphate <=> beta-D-Glucose 6-phosphate (R02739, EC 5.3.1.9). Catalysed by glucose-6-phosphate isomerase: WS70_07410.

Benzoate degradation, benzoate => catechol / methylbenzoate => methylcatechol (module M00551, complete in this genome):
Step 1: Benzoate <=> (1R,6S)-1,6-Dihydroxycyclohexa-2,4-diene-1-carboxylate. Benzoate + NADH + H+ + Oxygen <=> (1R,6S)-1,6-Dihydroxycyclohexa-2,4-diene-1-carboxylate + NAD+ (R05621, EC 1.14.12.10). Catalysed by benzoate/toluate 1,2-dioxygenase subunit alpha: WS70_27000; benzoate/toluate 1,2-dioxygenase subunit beta: WS70_27005; benzoate/toluate 1,2-dioxygenase reductase component: WS70_27010.
Step 2: (1R,6S)-1,6-Dihydroxycyclohexa-2,4-diene-1-carboxylate <=> Catechol. (1R,6S)-1,6-Dihydroxycyclohexa-2,4-diene-1-carboxylate + NAD+ <=> Catechol + NADH + CO2 + H+ (R00813, EC 1.3.1.25). Catalysed by dihydroxycyclohexadiene carboxylate dehydrogenase: benD (WS70_27015).
Step 3: New starting compound: Toluate <=> cis-1,2-Dihydroxy-4-methylcyclohexa-3,5-diene-1-carboxylate. Toluate + Oxygen + NADH + H+ <=> cis-1,2-Dihydroxy-4-methylcyclohexa-3,5-diene-1-carboxylate + NAD+ (R05290, EC 1.14.12.-). Catalysed by benzoate/toluate 1,2-dioxygenase subunit alpha: WS70_27000; benzoate/toluate 1,2-dioxygenase subunit beta: WS70_27005; benzoate/toluate 1,2-dioxygenase reductase component: WS70_27010.
Step 4: cis-1,2-Dihydroxy-4-methylcyclohexa-3,5-diene-1-carboxylate <=> 4-Methylcatechol. cis-1,2-Dihydroxy-4-methylcyclohexa-3,5-diene-1-carboxylate + NAD+ <=> 4-Methylcatechol + CO2 + NADH + H+ (R05292, EC 1.3.1.67). Catalysed by dihydroxycyclohexadiene carboxylate dehydrogenase: benD.
Step 5: New starting compound: o-Toluate <=> 1,2-Dihydroxy-6-methylcyclohexa-3,5-dienecarboxylate. o-Toluate + Oxygen + NADH + H+ <=> 1,2-Dihydroxy-6-methylcyclohexa-3,5-dienecarboxylate + NAD+ (R05428, EC 1.14.12.-). Catalysed by benzoate/toluate 1,2-dioxygenase subunit alpha: WS70_27000; benzoate/toluate 1,2-dioxygenase subunit beta: WS70_27005; benzoate/toluate 1,2-dioxygenase reductase component: WS70_27010.
Step 6: 1,2-Dihydroxy-6-methylcyclohexa-3,5-dienecarboxylate <=> 2,3-Dihydroxytoluene. 1,2-Dihydroxy-6-methylcyclohexa-3,5-dienecarboxylate + NAD+ <=> 2,3-Dihydroxytoluene + NADH + CO2 + H+ (R05314, EC 1.3.1.68). Catalysed by dihydroxycyclohexadiene carboxylate dehydrogenase: benD.
Step 7: New starting compound: m-Methylbenzoate <=> 1,6-Dihydroxy-5-methylcyclohexa-2,4-dienecarboxylate. m-Methylbenzoate + NADH + Oxygen + H+ <=> 1,6-Dihydroxy-5-methylcyclohexa-2,4-dienecarboxylate + NAD+ (R05665, EC 1.14.12.-). Catalysed by benzoate/toluate 1,2-dioxygenase subunit alpha: WS70_27000; benzoate/toluate 1,2-dioxygenase subunit beta: WS70_27005; benzoate/toluate 1,2-dioxygenase reductase component: WS70_27010.
Step 8: 1,6-Dihydroxy-5-methylcyclohexa-2,4-dienecarboxylate <=> 2,3-Dihydroxytoluene. 1,6-Dihydroxy-5-methylcyclohexa-2,4-dienecarboxylate + NAD+ <=> 2,3-Dihydroxytoluene + CO2 + NADH + H+ (R05309, EC 1.3.1.-). Catalysed by dihydroxycyclohexadiene carboxylate dehydrogenase: benD.

Methylcitrate cycle (module M00982, complete in this genome):
Step 1: Oxaloacetate + Propanoyl-CoA <=> 2-Methylcitrate. 2-Methylcitrate + CoA <=> Propanoyl-CoA + Oxaloacetate + H2O (R00931, EC 2.3.3.5). Catalysed by 2-methylcitrate synthase: WS70_18420.
Step 2: 2-Methylcitrate <=> 2-Methyl-trans-aconitate. 2-Methylcitrate <=> 2-Methyl-trans-aconitate + H2O (R11263, EC 4.2.1.117). Catalysed by 2-methylcitrate dehydratase (2-methyl-trans-aconitate forming): WS70_18425.
Step 3: 2-Methyl-trans-aconitate <=> (Z)-But-2-ene-1,2,3-tricarboxylate (R11264, EC 5.3.3.-). Catalysed by 2-methylaconitate isomerase: WS70_18430.
  Alternative to steps 2-3: 2-Methylcitrate <=> (Z)-But-2-ene-1,2,3-tricarboxylate. 2-Methylcitrate <=> (Z)-But-2-ene-1,2,3-tricarboxylate + H2O (R04424, EC 4.2.1.79). Catalysed by 2-methylcitrate dehydratase: prpD (WS70_26050).
Step 4: (Z)-But-2-ene-1,2,3-tricarboxylate <=> (2S,3R)-3-Hydroxybutane-1,2,3-tricarboxylate. (2S,3R)-3-Hydroxybutane-1,2,3-tricarboxylate <=> (Z)-But-2-ene-1,2,3-tricarboxylate + H2O (R04425, EC 4.2.1.99). Catalysed by aconitate hydratase A / 2-methylisocitrate dehydratase: acnA (WS70_26055).
Step 5: (2S,3R)-3-Hydroxybutane-1,2,3-tricarboxylate <=> Succinate. (2S,3R)-3-Hydroxybutane-1,2,3-tricarboxylate <=> Pyruvate + Succinate (R00409, EC 4.1.3.30). Catalysed by isocitrate/methylisocitrate lyase: WS70_06725; methylisocitrate lyase: prpB (WS70_18415).
Step 6: Succinate <=> Fumarate. Quinone + Succinate <=> Hydroquinone + Fumarate (R02164, EC 1.3.5.1). Catalysed by succinate dehydrogenase flavoprotein subunit: WS70_26015; succinate dehydrogenase iron-sulfur subunit: sdhB (WS70_26010); succinate dehydrogenase cytochrome b subunit: WS70_26025; succinate dehydrogenase membrane anchor subunit: WS70_26020.
Step 7: Fumarate <=> (S)-Malate. (S)-Malate <=> Fumarate + H2O (R01082, EC 4.2.1.2). Catalysed by fumarate hydratase, class I: WS70_19405; fumarate hydratase, class II: WS70_05310.
Step 8: (S)-Malate <=> Oxaloacetate. (S)-Malate + NAD+ <=> Oxaloacetate + NADH + H+ (R00342, EC 1.1.1.37). Catalysed by malate dehydrogenase: WS70_26035.

Homoprotocatechuate degradation, homoprotocatechuate => 2-oxohept-3-enedioate (module M00533, complete in this genome):
Step 1: 3,4-Dihydroxyphenylacetate <=> 2-Hydroxy-5-carboxymethylmuconate semialdehyde. 3,4-Dihydroxyphenylacetate + Oxygen <=> 2-Hydroxy-5-carboxymethylmuconate semialdehyde (R03303, EC 1.13.11.15). Catalysed by 3,4-dihydroxyphenylacetate 2,3-dioxygenase: WS70_20800.
Step 2: 2-Hydroxy-5-carboxymethylmuconate semialdehyde <=> 5-Carboxymethyl-2-hydroxymuconate. 2-Hydroxy-5-carboxymethylmuconate semialdehyde + NAD+ + H2O <=> 5-Carboxymethyl-2-hydroxymuconate + NADH + H+ (R04418, EC 1.2.1.60). Catalysed by 5-carboxymethyl-2-hydroxymuconic-semialdehyde dehydrogenase: WS70_20795.
Step 3: 5-Carboxymethyl-2-hydroxymuconate <=> 5-Carboxy-2-oxohept-3-enedioate (R04379, EC 5.3.3.10). Catalysed by 5-carboxymethyl-2-hydroxymuconate isomerase: WS70_20805.
Step 4: 5-Carboxy-2-oxohept-3-enedioate <=> 2-Hydroxyhepta-2,4-dienedioate. 5-Carboxy-2-oxohept-3-enedioate <=> 2-Hydroxyhepta-2,4-dienedioate + CO2 (R04380, EC 4.1.1.68). Catalysed by 5-oxopent-3-ene-1,2,5-tricarboxylate decarboxylase / 2-hydroxyhepta-2,4-diene-1,7-dioate isomerase: WS70_20785, WS70_20790.
Step 5: 2-Hydroxyhepta-2,4-dienedioate <=> 2-Oxohept-3-enedioate. 2-Oxohept-3-enedioate <=> 2-Hydroxyhepta-2,4-dienedioate (R04134, EC 5.3.3.-). Catalysed by 5-oxopent-3-ene-1,2,5-tricarboxylate decarboxylase / 2-hydroxyhepta-2,4-diene-1,7-dioate isomerase: WS70_20785, WS70_20790.

Entner-Doudoroff pathway, glucose-6P => glyceraldehyde-3P + pyruvate (module M00008, complete in this genome):
Step 1: beta-D-Glucose 6-phosphate <=> D-Glucono-1,5-lactone 6-phosphate. Reaction R02736 (WS70_13115), as in step 1 of module M00004.
Step 2: D-Glucono-1,5-lactone 6-phosphate <=> 6-Phospho-D-gluconate. Reaction R02035 (WS70_13120, WS70_12215), as in step 2 of module M00004.
Step 3: 6-Phospho-D-gluconate <=> 2-Dehydro-3-deoxy-6-phospho-D-gluconate. 6-Phospho-D-gluconate <=> 2-Dehydro-3-deoxy-6-phospho-D-gluconate + H2O (R02036, EC 4.2.1.12). Catalysed by phosphogluconate dehydratase: WS70_03120.
Step 4: 2-Dehydro-3-deoxy-6-phospho-D-gluconate <=> D-Glyceraldehyde 3-phosphate + Pyruvate (R05605, EC 4.1.2.14). Catalysed by 2-dehydro-3-deoxyphosphogluconate aldolase / (4S)-4-hydroxy-2-oxoglutarate aldolase: WS70_03125.

Assimilatory sulfate reduction, sulfate => H2S (module M00176, complete in this genome):
Step 1: Sulfate <=> Adenylyl sulfate. ATP + Sulfate <=> Diphosphate + Adenylyl sulfate (R00529, EC 2.7.7.4). Catalysed by sulfate adenylyltransferase subunit 1: WS70_04755; sulfate adenylyltransferase subunit 2: WS70_04750.
Step 2: Adenylyl sulfate <=> 3'-Phosphoadenylyl sulfate. ATP + Adenylyl sulfate <=> ADP + 3'-Phosphoadenylyl sulfate (R00509, EC 2.7.1.25). Catalysed by adenylylsulfate kinase: WS70_05980.
Step 3: 3'-Phosphoadenylyl sulfate <=> Sulfite. Thioredoxin + 3'-Phosphoadenylyl sulfate <=> Thioredoxin disulfide + Sulfite + Adenosine 3',5'-bisphosphate (R02021, EC 1.8.4.8). Catalysed by phosphoadenosine phosphosulfate reductase: WS70_04745.
Step 4: Sulfite <=> Hydrogen sulfide. Hydrogen sulfide + 3 NADP+ + 3 H2O <=> Sulfite + 3 NADPH + 3 H+ (R00858, EC 1.8.1.2). Catalysed by sulfite reductase (NADPH) flavoprotein alpha-component: WS70_23885; sulfite reductase (NADPH) hemoprotein beta-component: WS70_04735.

Catechol ortho-cleavage, catechol => 3-oxoadipate (module M00568, complete in this genome):
Step 1: Catechol <=> cis,cis-Muconate. Catechol + Oxygen <=> cis,cis-Muconate (R00817, EC 1.13.11.1). Catalysed by catechol 1,2-dioxygenase: WS70_26940.
Step 2: cis,cis-Muconate <=> (S)-5-Oxo-2,5-dihydrofuran-2-acetate (R06989, EC 5.5.1.1). Catalysed by muconate cycloisomerase: WS70_26935.
Step 3: (S)-5-Oxo-2,5-dihydrofuran-2-acetate <=> 2-Oxo-2,3-dihydrofuran-5-acetate (R06990, EC 5.3.3.4). Catalysed by muconolactone D-isomerase: WS70_26945.
Step 4: 2-Oxo-2,3-dihydrofuran-5-acetate <=> 3-Oxoadipate. 2-Oxo-2,3-dihydrofuran-5-acetate + H2O <=> 3-Oxoadipate (R02991, EC 3.1.1.24). Catalysed by 3-oxoadipate enol-lactonase: WS70_17915.

Assimilatory nitrate reduction, nitrate => ammonia (module M00531, complete in this genome):
Step 1: Nitrate <=> Nitrite. Nitrite + Acceptor + H2O <=> Nitrate + Reduced acceptor (R00798, EC 1.7.99.-). Catalysed by nitrate reductase / nitrite oxidoreductase, alpha subunit: narZ (WS70_06180), narZ (WS70_23385); nitrate reductase / nitrite oxidoreductase, beta subunit: narH (WS70_06175), narH (WS70_23380); assimilatory nitrate reductase catalytic subunit: WS70_14990; nitrate reductase gamma subunit: WS70_06165, WS70_23370.
Step 2: Nitrite <=> Ammonia. Ammonia + 3 NAD+ + 2 H2O <=> Nitrite + 3 NADH + 3 H+ (R00787, EC 1.7.1.15, 1.7.1.4). Catalysed by nitrite reductase (NADH) large subunit: WS70_23895; nitrite reductase (NADH) small subunit: WS70_23890; nitrite reductase [NAD(P)H] small subunit: WS70_14985; nitrite reductase [NAD(P)H] large subunit: WS70_14980. Alternatively: Ammonia + 3 NADP+ + 2 H2O <=> Nitrite + 3 NADPH + 3 H+ (R00789, EC 1.7.1.4). Catalysed by nitrite reductase [NAD(P)H] small subunit: WS70_14985; nitrite reductase [NAD(P)H] large subunit: WS70_14980.

Anthranilate degradation, anthranilate => catechol (module M00637, complete in this genome):
Step 1: Anthranilate <=> Catechol. Anthranilate + Oxygen + NADH + H+ <=> Catechol + Ammonia + CO2 + NAD+ (R00823, EC 1.14.12.1). Catalysed by anthranilate 1,2-dioxygenase large subunit: WS70_26920; anthranilate 1,2-dioxygenase small subunit: WS70_26915; anthranilate 1,2-dioxygenase ferredoxin component: WS70_26910; anthranilate 1,2-dioxygenase ferredoxin reductase component: WS70_26905. Alternatively: Anthranilate + Oxygen + NADPH + H+ <=> Catechol + Ammonia + CO2 + NADP+ (R00825, EC 1.14.12.1). Catalysed by anthranilate 1,2-dioxygenase large subunit: WS70_26920; anthranilate 1,2-dioxygenase small subunit: WS70_26915; anthranilate 1,2-dioxygenase ferredoxin component: WS70_26910; anthranilate 1,2-dioxygenase ferredoxin reductase component: WS70_26905.

Phosphate acetyltransferase-acetate kinase pathway, acetyl-CoA => acetate (module M00579, complete in this genome):
Step 1: Acetyl-CoA <=> Acetyl phosphate. Acetyl-CoA + Orthophosphate <=> CoA + Acetyl phosphate (R00230, EC 2.3.1.8). Catalysed by phosphate acetyltransferase: WS70_27290.
Step 2: Acetyl phosphate <=> Acetate. ATP + Acetate <=> ADP + Acetyl phosphate (R00315, EC 2.7.2.1). Catalysed by acetate kinase: WS70_27295.

Reductive pentose phosphate cycle (Calvin cycle) (module M00165, partly present):
Step 1: CO2 + D-Ribulose 1,5-bisphosphate <=> 3-Phospho-D-glycerate. Reaction R00024. No gene is listed for this step.
Step 2: 3-Phospho-D-glycerate <=> 3-Phospho-D-glyceroyl phosphate. ATP + 3-Phospho-D-glycerate <=> ADP + 3-Phospho-D-glyceroyl phosphate (R01512, EC 2.7.2.3). Catalysed by phosphoglycerate kinase: WS70_03985.
Step 3: 3-Phospho-D-glyceroyl phosphate <=> D-Glyceraldehyde 3-phosphate. D-Glyceraldehyde 3-phosphate + Orthophosphate + NAD+ <=> 3-Phospho-D-glyceroyl phosphate + NADH + H+ (R01061, EC 1.2.1.12). Catalysed by glyceraldehyde 3-phosphate dehydrogenase (phosphorylating): gapA (WS70_03020).
Step 4: D-Glyceraldehyde 3-phosphate <=> Glycerone phosphate (R01015, EC 5.3.1.1). Catalysed by triosephosphate isomerase (TIM): WS70_11735.
Step 5: D-Glyceraldehyde 3-phosphate + Glycerone phosphate <=> D-Fructose 1,6-bisphosphate. D-Fructose 1,6-bisphosphate <=> Glycerone phosphate + D-Glyceraldehyde 3-phosphate (R01068, EC 4.1.2.13). Catalysed by fructose-bisphosphate aldolase, class II: WS70_03995.
Step 6: D-Fructose 1,6-bisphosphate <=> D-Fructose 6-phosphate. D-Fructose 1,6-bisphosphate + H2O <=> D-Fructose 6-phosphate + Orthophosphate (R00762, EC 3.1.3.11). Catalysed by fructose-1,6-bisphosphatase I: WS70_12795.
Step 7: D-Fructose 6-phosphate + D-Glyceraldehyde 3-phosphate <=> D-Erythrose 4-phosphate + D-Xylulose 5-phosphate. Reaction R01067 (WS70_03015), as in step 8 of module M00004.
Step 8: D-Erythrose 4-phosphate + Glycerone phosphate <=> Sedoheptulose 1,7-bisphosphate. Sedoheptulose 1,7-bisphosphate <=> Glycerone phosphate + D-Erythrose 4-phosphate (R01829, EC 4.1.2.13). Catalysed by fructose-bisphosphate aldolase, class II: WS70_03995.
Step 9: From the product of step 7: D-Erythrose 4-phosphate + D-Fructose 6-phosphate <=> Sedoheptulose 7-phosphate + D-Glyceraldehyde 3-phosphate. Reaction R08575 (WS70_12285), as in step 7 of module M00004.
Step 10: From the product of step 8: Sedoheptulose 1,7-bisphosphate <=> Sedoheptulose 7-phosphate. Reaction R01845. No gene is listed for this step.
Step 11: Sedoheptulose 7-phosphate + D-Glyceraldehyde 3-phosphate <=> D-Ribose 5-phosphate + D-Xylulose 5-phosphate. Reaction R01641 (WS70_03015), as in step 6 of module M00004.
Step 12: D-Ribose 5-phosphate <=> D-Ribulose 5-phosphate. Reaction R01056 (WS70_09540, WS70_18675), as in step 5 of module M00004.
Step 13: From the product of step 11: D-Xylulose 5-phosphate <=> D-Ribulose 5-phosphate. Reaction R01529 (WS70_02460), as in step 4 of module M00004.
Step 14: D-Ribulose 5-phosphate <=> D-Ribulose 1,5-bisphosphate. Reaction R01523. No gene is listed for this step.

Reductive citrate cycle (Arnon-Buchanan cycle) (module M00173, partly present):
Step 1: Acetyl-CoA <=> Pyruvate. Reaction R01196 or R10866. No gene is listed for this step.
Step 2: Pyruvate <=> Phosphoenolpyruvate. ATP + Pyruvate + H2O <=> AMP + Phosphoenolpyruvate + Orthophosphate (R00199, EC 2.7.9.2). Catalysed by pyruvate, water dikinase: WS70_06965.
Step 3: Phosphoenolpyruvate <=> Oxaloacetate. Orthophosphate + Oxaloacetate <=> H2O + Phosphoenolpyruvate + CO2 (R00345, EC 4.1.1.31). Catalysed by phosphoenolpyruvate carboxylase: WS70_04990.
Step 4: Oxaloacetate <=> (S)-Malate. Reaction R00342 (WS70_26035), as in step 8 of module M00982.
Step 5: (S)-Malate <=> Fumarate. Reaction R01082 (WS70_19405, WS70_05310), as in step 7 of module M00982.
Step 6: Fumarate <=> Succinate. Reaction R02164 (WS70_26015, sdhB, WS70_26025, WS70_26020), as in step 6 of module M00982.
Step 7: Succinate <=> Succinyl-CoA. ATP + Succinate + CoA <=> ADP + Orthophosphate + Succinyl-CoA (R00405, EC 6.2.1.5). Catalysed by succinyl-CoA synthetase alpha subunit: WS70_03905; succinyl-CoA synthetase beta subunit: sucC (WS70_03900).
Step 8: Succinyl-CoA <=> 2-Oxoglutarate. Reaction R01197. No gene is listed for this step.
Step 9: 2-Oxoglutarate <=> Isocitrate. Isocitrate + NADP+ <=> 2-Oxoglutarate + CO2 + NADPH + H+ (R00267, EC 1.1.1.42). Catalysed by isocitrate dehydrogenase: WS70_04515.
Step 10: Isocitrate <=> cis-Aconitate. Isocitrate <=> cis-Aconitate + H2O (R01900, EC 4.2.1.3). Catalysed by aconitate hydratase: acnA.
Step 11: cis-Aconitate <=> Citrate. Citrate <=> cis-Aconitate + H2O (R01325, EC 4.2.1.3). Catalysed by aconitate hydratase: acnA.
Step 12: Citrate <=> (3S)-Citryl-CoA. Reaction R01322. No gene is listed for this step.
Step 13: (3S)-Citryl-CoA <=> Oxaloacetate + Acetyl-CoA. Reaction R00354. No gene is listed for this step.

Phenylacetate degradation, phenylaxetate => acetyl-CoA/succinyl-CoA (module M00878, partly present):
Step 1: Phenylacetic acid <=> Phenylacetyl-CoA. ATP + Phenylacetic acid + CoA <=> AMP + Diphosphate + Phenylacetyl-CoA (R02539, EC 6.2.1.30). Catalysed by phenylacetate-CoA ligase: WS70_02475.
Step 2: Phenylacetyl-CoA <=> 2-(1,2-Epoxy-1,2-dihydrophenyl)acetyl-CoA. Phenylacetyl-CoA + Oxygen + NADPH + H+ <=> 2-(1,2-Epoxy-1,2-dihydrophenyl)acetyl-CoA + H2O + NADP+ (R09838, EC 1.14.13.149). Catalysed by ring-1,2-phenylacetyl-CoA epoxidase subunit PaaA: WS70_01440; ring-1,2-phenylacetyl-CoA epoxidase subunit PaaB: WS70_01435; ring-1,2-phenylacetyl-CoA epoxidase subunit PaaC: WS70_01430; ring-1,2-phenylacetyl-CoA epoxidase subunit PaaD: WS70_01425; ring-1,2-phenylacetyl-CoA epoxidase subunit PaaE: WS70_01420.
Step 3: 2-(1,2-Epoxy-1,2-dihydrophenyl)acetyl-CoA <=> 2-Oxepin-2(3H)-ylideneacetyl-CoA (R09837, EC 5.3.3.18). Catalysed by 2-(1,2-epoxy-1,2-dihydrophenyl)acetyl-CoA isomerase: WS70_02485.
Step 4: 2-Oxepin-2(3H)-ylideneacetyl-CoA <=> 3-Oxo-5,6-dehydrosuberyl-CoA semialdehyde. Reaction R09836. No gene is listed for this step.
Step 5: 3-Oxo-5,6-dehydrosuberyl-CoA semialdehyde <=> 3-Oxo-5,6-dehydrosuberyl-CoA. Reaction R09820. No gene is listed for this step.
Step 6: 3-Oxo-5,6-dehydrosuberyl-CoA <=> 5-Carboxy-2-pentenoyl-CoA. 3-Oxo-5,6-dehydrosuberyl-CoA + CoA <=> 5-Carboxy-2-pentenoyl-CoA + Acetyl-CoA (R09839, EC 2.3.1.223). Catalysed by 2-(1,2-epoxy-1,2-dihydrophenyl)acetyl-CoA isomerase: WS70_02485.
Step 7: 5-Carboxy-2-pentenoyl-CoA <=> (3S)-3-Hydroxyadipyl-CoA. 5-Carboxy-2-pentenoyl-CoA + H2O <=> (3S)-3-Hydroxyadipyl-CoA (R06942, EC 4.2.1.17). Catalysed by enoyl-CoA hydratase: WS70_02500; 3-hydroxyacyl-CoA dehydrogenase / enoyl-CoA hydratase / 3-hydroxybutyryl-CoA epimerase: WS70_00060.
Step 8: (3S)-3-Hydroxyadipyl-CoA <=> 3-Oxoadipyl-CoA. (3S)-3-Hydroxyadipyl-CoA + NAD+ <=> 3-Oxoadipyl-CoA + NADH + H+ (R06941, EC 1.1.1.35). Catalysed by 3-hydroxyacyl-CoA dehydrogenase / enoyl-CoA hydratase / 3-hydroxybutyryl-CoA epimerase: WS70_00060.
Step 9: 3-Oxoadipyl-CoA <=> Succinyl-CoA. Succinyl-CoA + Acetyl-CoA <=> CoA + 3-Oxoadipyl-CoA (R00829, EC 2.3.1.16, 2.3.1.174). Catalysed by acetyl-CoA acyltransferase: WS70_07470, WS70_14490; 3-oxoadipyl-CoA thiolase: WS70_02490, WS70_18780.

Denitrification, nitrate => nitrogen (module M00529, partly present):
Step 1: Nitrate <=> Nitrite. Reaction R00798 (narZ, narH, WS70_14990, WS70_06165, WS70_23370), as in step 1 of module M00531.
Step 2: Nitrite <=> Nitric oxide. Nitric oxide + H2O + Ferricytochrome c <=> Nitrite + Ferrocytochrome c + H+ (R00783, EC 1.7.2.1). Catalysed by nitrite reductase (NO-forming): WS70_25030. Alternatively: Nitric oxide + H2O + Oxidized azurin <=> Nitrite + Reduced azurin + H+ (R00785, EC 1.7.2.1). Catalysed by nitrite reductase (NO-forming): WS70_25030.
Step 3: Nitric oxide <=> Nitrous oxide. 2 Nitric oxide + 2 Ferrocytochrome c + 2 H+ <=> Nitrous oxide + 2 Ferricytochrome c + H2O (R00294, EC 1.7.2.5). Catalysed by nitric oxide reductase subunit B: WS70_05965.
Step 4: Nitrous oxide <=> Nitrogen. Reaction R02804. No gene is listed for this step.

Dimethylsulfoniopropionate (DMSP) degradation, demethylation pathway, DMSP => methanethiol (module M00990, partly present):
Step 1: S,S-Dimethyl-beta-propiothetin <=> 3-(Methylthio)propanoate. Reaction R10333. No gene is listed for this step.
Step 2: 3-(Methylthio)propanoate <=> 3-(Methylthio)propanoyl-CoA. ATP + 3-(Methylthio)propanoate + CoA <=> AMP + Diphosphate + 3-(Methylthio)propanoyl-CoA (R10820, EC 6.2.1.44). Catalysed by 3-(methylthio)propionyl---CoA ligase: WS70_07455, WS70_20975.
Step 3: 3-(Methylthio)propanoyl-CoA <=> 3-(Methylthio)acryloyl-CoA. 3-(Methylthio)propanoyl-CoA + Acceptor <=> 3-(Methylthio)acryloyl-CoA + Reduced acceptor (R11130, EC 1.3.99.41). Catalysed by 3-(methylsulfanyl)propanoyl-CoA dehydrogenase: WS70_12540, WS70_14500.
Step 4: 3-(Methylthio)acryloyl-CoA <=> Methanethiol + Acetaldehyde. Reaction R10936. No gene is listed for this step.

Further reactions:
  Acetyl-CoA <=> Malonyl-CoA. ATP + Acetyl-CoA + HCO3- <=> ADP + Orthophosphate + Malonyl-CoA (R00742, EC 6.4.1.2). Catalysed by acetyl-CoA carboxylase, biotin carboxylase subunit: WS70_02855, WS70_08455, WS70_18375; acetyl-CoA carboxylase carboxyl transferase subunit alpha: WS70_06550, WS70_21030; acetyl-CoA carboxylase carboxyl transferase subunit beta: WS70_25905; acetyl-CoA carboxylase biotin carboxyl carrier protein: WS70_02860, WS70_18380.
  3-Hydroxypropionyl-CoA <=> Propenoyl-CoA. 3-Hydroxypropionyl-CoA <=> Propenoyl-CoA + H2O (R03045, EC 4.2.1.17). Catalysed by enoyl-CoA hydratase: WS70_02500; 3-hydroxyacyl-CoA dehydrogenase / enoyl-CoA hydratase / 3-hydroxybutyryl-CoA epimerase: WS70_00060.
  3-Methylfumaryl-CoA <=> (3S)-Citramalyl-CoA. 3-Methylfumaryl-CoA + H2O <=> (3S)-Citramalyl-CoA (R09282, EC 4.2.1.153). Catalysed by 3-methylfumaryl-CoA hydratase: WS70_10445.
  Crotonoyl-CoA <=> (S)-3-Hydroxybutanoyl-CoA. (S)-3-Hydroxybutanoyl-CoA <=> Crotonoyl-CoA + H2O (R03026, EC 4.2.1.17). Catalysed by enoyl-CoA hydratase: WS70_02500; 3-hydroxyacyl-CoA dehydrogenase / enoyl-CoA hydratase / 3-hydroxybutyryl-CoA epimerase: WS70_00060.
  (S)-3-Hydroxybutanoyl-CoA <=> Acetoacetyl-CoA. (S)-3-Hydroxybutanoyl-CoA + NAD+ <=> Acetoacetyl-CoA + NADH + H+ (R01975, EC 1.1.1.35). Catalysed by 3-hydroxyacyl-CoA dehydrogenase / enoyl-CoA hydratase / 3-hydroxybutyryl-CoA epimerase: WS70_00060; 3-hydroxyacyl-CoA dehydrogenase: WS70_07460, WS70_14495, WS70_15345.
  Acetoacetyl-CoA <=> Acetyl-CoA. 2 Acetyl-CoA <=> CoA + Acetoacetyl-CoA (R00238, EC 2.3.1.16, 2.3.1.9). Catalysed by acetyl-CoA C-acetyltransferase: WS70_00065, WS70_07470, WS70_09090, WS70_09120, WS70_15585; acetyl-CoA acyltransferase: WS70_07470, WS70_14490.
  2-Hydroxymuconate <=> gamma-Oxalocrotonate (R03966, EC 5.3.2.6). Catalysed by 4-oxalocrotonate tautomerase: WS70_26380.
  4-Hydroxy-2-oxopentanoate <=> Pyruvate + Acetaldehyde. Acetaldehyde + Pyruvate <=> 4-Hydroxy-2-oxopentanoate (R00750, EC 4.1.3.39). Catalysed by 4-hydroxy 2-oxovalerate aldolase: WS70_26430.
  Acetaldehyde <=> Acetyl-CoA. Acetaldehyde + CoA + NAD+ <=> Acetyl-CoA + NADH + H+ (R00228, EC 1.2.1.10). Catalysed by acetaldehyde dehydrogenase: WS70_26435.
  2-Hydroxy-5-methyl-cis,cis-muconate <=> 2-Oxo-5-methyl-cis-muconate (R05389, EC 5.3.2.6). Catalysed by 4-oxalocrotonate tautomerase: WS70_26380.
  Acetoacetyl-CoA <=> (R)-3-Hydroxybutanoyl-CoA. (R)-3-Hydroxybutanoyl-CoA + NADP+ <=> Acetoacetyl-CoA + NADPH + H+ (R01977, EC 1.1.1.36). Catalysed by acetoacetyl-CoA reductase: WS70_09115, WS70_27045.
  Oxaloacetate + Acetyl-CoA <=> Citrate. Citrate + CoA <=> Acetyl-CoA + H2O + Oxaloacetate (R00351, EC 2.3.3.1, 2.3.3.5). Catalysed by citrate synthase: WS70_04440, gltA (WS70_26000); 2-methylcitrate synthase: WS70_18420.
  Isocitrate <=> Oxalosuccinate. Isocitrate + NADP+ <=> Oxalosuccinate + NADPH + H+ (R01899, EC 1.1.1.42). Catalysed by isocitrate dehydrogenase: WS70_04515.
  Oxalosuccinate <=> 2-Oxoglutarate. Oxalosuccinate <=> 2-Oxoglutarate + CO2 (R00268, EC 1.1.1.42). Catalysed by isocitrate dehydrogenase: WS70_04515.
  2-Oxoglutarate <=> L-Glutamate. L-Glutamate + NADP+ + H2O <=> 2-Oxoglutarate + Ammonia + NADPH + H+ (R00248, EC 1.4.1.13, 1.4.1.3). Catalysed by glutamate dehydrogenase (NAD(P)+): WS70_03155; glutamate synthase (NADPH) large chain: WS70_01850; glutamate synthase (NADPH) small chain: gltD (WS70_01855).
  5-Oxopentanoate <=> Glutarate. 5-Oxopentanoate + NAD+ + H2O <=> Glutarate + NADH + H+ (R02401, EC 1.2.1.20). Catalysed by succinate-semialdehyde dehydrogenase / glutarate-semialdehyde dehydrogenase: gabD (WS70_17320), gabD (WS70_18790).
  Glutarate <=> Glutaryl-CoA. Glutarate + Succinyl-CoA <=> Glutaryl-CoA + Succinate (R13035, EC 2.8.3.-). Catalysed by glutaryl-CoA transferase: WS70_10270.
  Glutaryl-CoA <=> Crotonoyl-CoA. Glutaryl-CoA + Electron-transferring flavoprotein <=> Crotonoyl-CoA + Reduced electron-transferring flavoprotein + CO2 (R02488, EC 1.3.8.6). Catalysed by glutaryl-CoA dehydrogenase: WS70_14010.
  D-Lysine <=> 6-Amino-2-oxohexanoate (R13034). Catalysed by D-lysine oxidase: WS70_20355.
